Glycolysis / Gluconeogenesis in Lactiplantibacillus plantarum
Subsystem of Lactobacillus plantarum strain Nizo2831 (Tjmoutinho/Lactobacillus), a genome-scale metabolic model of Lactiplantibacillus plantarum. It holds 21 reactions and 41 genes.
The model file names no subsystems; reactions are grouped by the subsystem or pathway that their identifiers have in BiGG, VMH, KEGG or MetaCyc, so a group may be only a fragment of its pathway.

1. ATP:oxaloacetate carboxy-lyase (transphosphorylating;phosphoenolpyruvate-forming) (rxn00247_c), EC 4.1.1.49
   ATP + Oxaloacetate → ADP + CO2 + Phosphoenolpyruvate  (cytosol)
   Genes: 1590_._217_._peg_._1896

2. ITP:oxaloacetate carboxy-lyase (adding ITP; phosphoenolpyruvate-forming) (rxn00519_c), EC 4.1.1.32
   Oxaloacetate + ITP ⇌ CO2 + Phosphoenolpyruvate + IDP  (cytosol)
   Genes: 1590_._217_._peg_._247

3. ATP:pyruvate 2-O-phosphotransferase (rxn00148_c), EC 2.7.1.40
   ATP + Pyruvate ⇌ ADP + Phosphoenolpyruvate + H+  (cytosol)
   Genes: 1590_._217_._peg_._497

4. 2-phospho-D-glycerate hydro-lyase (phosphoenolpyruvate-forming) (rxn00459_c), EC 4.2.1.11
   2-Phospho-D-glycerate ⇌ H2O + Phosphoenolpyruvate  (cytosol)
   Genes: 1590_._217_._peg_._517 or 1590_._217_._peg_._639

5. Salicin 6-phosphate glucohydrolase (rxn03482_c), EC 3.2.1.86
   H2O + Salicin-6P → beta-D-Glucose 6-phosphate + Saligenin  (cytosol)
   Genes: (1590_._217_._peg_._1001 or 1590_._217_._peg_._1002 or 1590_._217_._peg_._1476 or 1590_._217_._peg_._1982 or 1590_._217_._peg_._1994 or 1590_._217_._peg_._1995 or 1590_._217_._peg_._2501 or 1590_._217_._peg_._2750 or 1590_._217_._peg_._58 or 1590_._217_._peg_._952) or (1590_._217_._peg_._1001 or 1590_._217_._peg_._1002 or 1590_._217_._peg_._1476 or 1590_._217_._peg_._1982 or 1590_._217_._peg_._1994 or 1590_._217_._peg_._1995 or 1590_._217_._peg_._2501 or 1590_._217_._peg_._2750 or 1590_._217_._peg_._58 or 1590_._217_._peg_._952)

6. beta-D-Glucose 6-phosphate ketol-isomerase (rxn02380_c), EC 5.3.1.9
   beta-D-Glucose 6-phosphate ⇌ D-fructose-6-phosphate  (cytosol)
   Genes: 1590_._217_._peg_._1232

7. ATP:beta-D-glucose 6-phosphotransferase (rxn01169_c), EC 2.7.1.1, 2.7.1.2
   ATP + beta-D-Glucose ⇌ ADP + H+ + beta-D-Glucose 6-phosphate  (cytosol)
   Genes: 1590_._217_._peg_._210

8. alpha-D-Glucose 6-phosphate ketol-isomerase (rxn01977_c), EC 5.1.3.15, 5.3.1.9
   D-glucose-6-phosphate ⇌ beta-D-Glucose 6-phosphate  (cytosol)
   Genes: 1590_._217_._peg_._1232

9. D-Glyceraldehyde-3-phosphate:NAD+ oxidoreductase(phosphorylating) (rxn00781_c), EC 1.2.1.12, 1.2.1.59
   NAD + Phosphate + Glyceraldehyde3-phosphate ⇌ NADH + H+ + 1,3-Bisphospho-D-glycerate  (cytosol)
   Genes: 1590_._217_._peg_._642

10. ATP:3-phospho-D-glycerate 1-phosphotransferase (rxn01100_c), EC 2.7.2.3
   ATP + 3-Phosphoglycerate ⇌ ADP + 1,3-Bisphospho-D-glycerate  (cytosol)
   Genes: 1590_._217_._peg_._641

11. GTP:oxaloacetate carboxy-lyase (adding GTP;phosphoenolpyruvate-forming) (rxn00305_c), EC 4.1.1.32
   Oxaloacetate + GTP → CO2 + GDP + Phosphoenolpyruvate  (cytosol)
   Genes: 1590_._217_._peg_._247

12. (S)-Lactate:NAD+ oxidoreductase (rxn00499_c), EC 1.1.1.27
   NAD + L-Lactate ⇌ NADH + Pyruvate + H+  (cytosol)
   Genes: (1590_._217_._peg_._1291 or 1590_._217_._peg_._1634 or 1590_._217_._peg_._1790 or 1590_._217_._peg_._2690 or 1590_._217_._peg_._2818) or (1590_._217_._peg_._1291 or 1590_._217_._peg_._1634 or 1590_._217_._peg_._1790 or 1590_._217_._peg_._2690 or 1590_._217_._peg_._2818)

13. pyruvate:thiamin diphosphate acetaldehydetransferase (decarboxylating) (rxn00011_c), EC 1.2.4.1, 2.2.1.6, 4.1.1.1
   Pyruvate + TPP + H+ → CO2 + 2-Hydroxyethyl-ThPP  (cytosol)
   Genes: 1590_._217_._peg_._1557 or (1590_._217_._peg_._707 and 1590_._217_._peg_._708)

14. 2-(alpha-Hydroxyethyl)thiamine diphosphate:lipoamide (rxn02342_c), EC 1.2.4.1
   Lipoamide + 2-Hydroxyethyl-ThPP ⇌ TPP + S-Acetyldihydrolipoamide  (cytosol)
   Genes: 1590_._217_._peg_._707 and 1590_._217_._peg_._708

15. acetyl-CoA:enzyme N6-(dihydrolipoyl)lysine S-acetyltransferase (rxn01871_c), EC 2.3.1.12
   Acetyl-CoA + Dihydrolipoamide ⇌ CoA + S-Acetyldihydrolipoamide  (cytosol)
   Genes: 1590_._217_._peg_._706

16. D-glyceraldehyde-3-phosphate aldose-ketose-isomerase (rxn00747_c), EC 5.3.1.1
   Glyceraldehyde3-phosphate ⇌ Glycerone-phosphate  (cytosol)
   Genes: 1590_._217_._peg_._640

17. Arbutin 6-phosphate glucohydrolase (rxn03481_c), EC 3.2.1.86
   H2O + Arbutin-6P → Quinol + beta-D-Glucose 6-phosphate  (cytosol)
   Genes: (1590_._217_._peg_._1001 or 1590_._217_._peg_._1002 or 1590_._217_._peg_._1476 or 1590_._217_._peg_._1982 or 1590_._217_._peg_._1994 or 1590_._217_._peg_._1995 or 1590_._217_._peg_._2501 or 1590_._217_._peg_._2750 or 1590_._217_._peg_._58 or 1590_._217_._peg_._952) or (1590_._217_._peg_._1001 or 1590_._217_._peg_._1002 or 1590_._217_._peg_._1476 or 1590_._217_._peg_._1982 or 1590_._217_._peg_._1994 or 1590_._217_._peg_._1995 or 1590_._217_._peg_._2501 or 1590_._217_._peg_._2750 or 1590_._217_._peg_._58 or 1590_._217_._peg_._952)

18. 2-Phospho-D-glycerate 2,3-phosphomutase (rxn01106_c), EC 5.4.2.1, 5.4.2.11, 5.4.2.12
   2-Phospho-D-glycerate ⇌ 3-Phosphoglycerate  (cytosol)
   Genes: 1590_._217_._peg_._3096 or 1590_._217_._peg_._536

19. Ethanol:NAD+ oxidoreductase (rxn00543_c), EC 1.1.1.1, 1.1.1.71
   NAD + Ethanol ⇌ NADH + H+ + Acetaldehyde  (cytosol)
   Genes: (1590_._217_._peg_._2112 or 1590_._217_._peg_._2477 or 1590_._217_._peg_._2612 or 1590_._217_._peg_._2666 or 1590_._217_._peg_._291) or (1590_._217_._peg_._2112 or 1590_._217_._peg_._2477 or 1590_._217_._peg_._2612 or 1590_._217_._peg_._2666 or 1590_._217_._peg_._291)

20. alpha-D-Glucose 1-phosphate 1,6-phosphomutase (rxn00704_c), EC 5.4.2.2, 5.4.2.5
   Glucose-1-phosphate ⇌ D-glucose-6-phosphate  (cytosol)
   Genes: 1590_._217_._peg_._663 or (1590_._217_._peg_._2159 or 1590_._217_._peg_._2209)

21. D-glucose 1-epimerase (rxn01171_c), EC 5.1.3.3
   D-Glucose ⇌ beta-D-Glucose  (cytosol)
   Genes: 1590_._217_._peg_._1405 or 1590_._217_._peg_._1959

Genes: 1590_._217_._peg_._1896, 1590_._217_._peg_._707, 1590_._217_._peg_._708, 1590_._217_._peg_._247, 1590_._217_._peg_._497, 1590_._217_._peg_._1001, 1590_._217_._peg_._1002, 1590_._217_._peg_._1476, 1590_._217_._peg_._1982, 1590_._217_._peg_._1994, 1590_._217_._peg_._1995, 1590_._217_._peg_._2501, 1590_._217_._peg_._2750, 1590_._217_._peg_._58, 1590_._217_._peg_._952, 1590_._217_._peg_._642, 1590_._217_._peg_._1232, 1590_._217_._peg_._1291, 1590_._217_._peg_._1634, 1590_._217_._peg_._1790, 1590_._217_._peg_._2690, 1590_._217_._peg_._2818, 1590_._217_._peg_._640, 1590_._217_._peg_._706, 1590_._217_._peg_._210, 1590_._217_._peg_._641, 1590_._217_._peg_._3096, 1590_._217_._peg_._536, 1590_._217_._peg_._2112, 1590_._217_._peg_._2477, 1590_._217_._peg_._2612, 1590_._217_._peg_._2666, 1590_._217_._peg_._291, 1590_._217_._peg_._1557, 1590_._217_._peg_._517, 1590_._217_._peg_._639, 1590_._217_._peg_._663, 1590_._217_._peg_._2159, 1590_._217_._peg_._2209, 1590_._217_._peg_._1405, 1590_._217_._peg_._1959